L-lysine fermentation to acetate and butanoate in an organism or community that the file does not name
Subsystem of BT (cumbof/muODE), a genome-scale metabolic model of an organism or community that the file does not name. It holds 4 reactions and 4 genes.

1. acetyl-CoA:phosphate acetyltransferase (rxn00173_c0), EC 2.3.1.8
   Phosphate + Acetyl-CoA <=> CoA + Acetylphosphate  (cytosol)
   Genes: CP092641_1_1579

2. ATP:acetate phosphotransferase (rxn00225_c0), EC 2.7.2.1
   ATP + Acetate <=> ADP + Acetylphosphate  (cytosol)
   Genes: CP092641_1_1580 or CP092641_1_3420

3. ATP:propanoate phosphotransferase (rxn00985_c0), EC 2.7.2.15, 2.7.2.1
   ATP + Propionate <=> ADP + Propionyl phosphate  (cytosol)
   Genes: CP092641_1_1580 or CP092641_1_3420

4. Butyryl-CoA dehydrogenase (Etf complex) (rxn90001_c0), EC 1.3.1.109
   2 NADH + 2 Oxidizedferredoxin + Crotonyl-CoA => 2 NAD + Butyryl-CoA + 2 Reducedferredoxin  (cytosol)
   Genes: CP092641_1_4548